Cardiolipin Biosynthesis CL(a-13:0/a-13:0/i-15:0/18:0) (SMP0350310)

Organism: Homo sapiens
Category: Metabolite Pathway / Metabolic

Summary:
Cardiolipin (CL) is an important component of the inner mitochondrial membrane where it constitutes about 20% of the total lipid composition. It is essential for the optimal function of numerous enzymes that are involved in mitochondrial energy metabolism (Wikipedia). Cardiolipin biosynthesis occurs mainly in the mitochondria, but there also exists an alternative synthesis route for CDP-diacylglycerol that takes place in the endoplasmic reticulum. This second route may supplement this pathway. All membrane-localized enzymes are coloured dark green in the image. First, dihydroxyacetone phosphate (or glycerone phosphate) from glycolysis is used by the cytosolic enzyme glycerol-3-phosphate dehydrogenase [NAD(+)] to synthesize sn-glycerol 3-phosphate. Second, the mitochondrial outer membrane enzyme glycerol-3-phosphate acyltransferase esterifies an acyl-group to the sn-1 position of sn-glycerol 3-phosphate to form 1-acyl-sn-glycerol 3-phosphate (lysophosphatidic acid or LPA). Third, the enzyme 1-acyl-sn-glycerol-3-phosphate acyltransferase converts LPA into phosphatidic acid (PA or 1,2-diacyl-sn-glycerol 3-phosphate) by esterifying an acyl-group to the sn-2 position of the glycerol backbone. PA is then transferred to the inner mitochondrial membrane to continue cardiolipin synthesis. Fourth, magnesium-dependent phosphatidate cytidylyltransferase catalyzes the conversion of PA into CDP-diacylglycerol. Fifth, CDP-diacylglycerol--glycerol-3-phosphate 3-phosphatidyltransferase synthesizes phosphatidylglycerophosphate (PGP). Sixth, phosphatidylglycerophosphatase and protein-tyrosine phosphatase dephosphorylates PGP to form phosphatidylglycerol (PG). Last, cardiolipin synthase catalyzes the synthesis of cardiolipin by transferring a phosphatidyl group from a second CDP-diacylglycerol to PG. It requires a divalent metal cation cofactor.

Proteins:
Glycerol-3-phosphate dehydrogenase [NAD(+)], cytoplasmic (GPD1, P21695); 1-Acyl-sn-glycerol-3-phosphate acyltransferase epsilon (AGPAT5, Q9NUQ2); Phosphatidate cytidylyltransferase 2 (CDS2, O95674); CDP-diacylglycerol--glycerol-3-phosphate 3-phosphatidyltransferase, mitochondrial (PGS1, Q32NB8); Phosphatidylglycerophosphatase and protein-tyrosine phosphatase 1 (PTPMT1, Q8WUK0); Cardiolipin synthase (CRLS1, Q9UJA2); Glycerol-3-phosphate acyltransferase

Genes in the diagram:
GPAM

Metabolites:
Anteisotridecanoyl-CoA; CDP-DG(a-13:0/a-13:0); Coenzyme A; Cytidine monophosphate; Cytidine triphosphate; Dihydroxyacetone phosphate; Glycerol 3-phosphate; Hydrogen Ion; LysoPA(a-13:0/0:0); NAD; NADH; PA(a-13:0/a-13:0); PG(16:0/16:0); PGP(a-13:0/a-13:0); Phosphate; Pyrophosphate; Water

Reactions among these elements:
1. Dihydroxyacetone phosphate + NADH => Glycerol 3-phosphate + NAD; catalyst: Glycerol-3-phosphate dehydrogenase [NAD(+)], cytoplasmic (GPD1)
2. Anteisotridecanoyl-CoA + Glycerol 3-phosphate => Coenzyme A + LysoPA(a-13:0/0:0); catalyst: Glycerol-3-phosphate acyltransferase (GPAM)
3. LysoPA(a-13:0/0:0) + Anteisotridecanoyl-CoA => PA(a-13:0/a-13:0) + Coenzyme A; catalyst: 1-Acyl-sn-glycerol-3-phosphate acyltransferase epsilon (AGPAT5)
4. Cytidine triphosphate + PA(a-13:0/a-13:0) => Pyrophosphate + CDP-DG(a-13:0/a-13:0); catalyst: Phosphatidate cytidylyltransferase 2 (CDS2)
5. CDP-DG(a-13:0/a-13:0) + Glycerol 3-phosphate => PGP(a-13:0/a-13:0) + Cytidine monophosphate; catalyst: CDP-diacylglycerol--glycerol-3-phosphate 3-phosphatidyltransferase, mitochondrial (PGS1)

References:
PMID 16678169, PMID 21173190, PMID 22409430, PMID 18238778, PMID 24549054, PMID 7772607, PMID 14702039, PMID 17974005